filtered-Reactions.tbl (DriesClose/Validation-PaRMMoSaHN): traumatin and (Z)-3-hexen-1-yl acetate biosynthesis
Organism: an organism or community that the file does not name
4 reactions and 2 genes.

1. Ethanol:NADP+ oxidoreductase (rxn00536_c0), EC 1.1.1.2
   NADP + Ethanol ⇌ H+ + NADPH + Acetaldehyde  (cytosol)
   Genes: OCPOBL_02805

2. Glycerol:NADP+ oxidoreductase (rxn00765_c0), EC 1.1.1.2
   NADP + Glycerol ⇌ H+ + NADPH + D-Glyceraldehyde  (cytosol)
   Genes: OCPOBL_02805 or OCPOBL_23490

3. indole-3-ethanol:NADP+ oxidoreductase (rxn01939_c0), EC 1.1.1.2
   NADP + Tryptophol ⇌ H+ + NADPH + Indoleacetaldehyde  (cytosol)
   Genes: OCPOBL_02805

4. 6-Hydroxyhexanoate:NADP+ oxidoreductase (rxn03546_c0), EC 1.1.1.2
   NADP + 6-Hydroxyhexanoate ⇌ H+ + NADPH + 6-Oxohexanoate  (cytosol)
   Genes: OCPOBL_02805

Genes: OCPOBL_02805, OCPOBL_23490